One subsystem of AGORA2 Klebsiella pneumoniae subsp pneumoniae KPNIH16, a genome-scale metabolic model of Klebsiella pneumoniae subsp pneumoniae KPNIH16, version 2.01: 28 reactions and 64 genes.
Reactions are grouped by the subsystem they have in other AGORA2 strains.

1. ATP:D-allose 6-phosphotransferase
   D-Allose + ATP <-> ADP + D-Allose 6-phosphate + H+  (cytoplasm)
   Genes: WP_004150816.1

2. alpha-D-mannosyl-3-phosphoglycerate phosphohydrolase
   2-(alpha-D-Mannosyl)-3-phosphoglycerate + H2O <-> H+ + 2(alpha-D-Mannosyl)-D-glycerate + phosphate  (cytoplasm)
   Genes: WP_002895164.1

3. D-Fructose 2-phosphate phosphatase
   beta-D-Fructose 2-phosphate + H2O <-> D-Fructose + H+ + phosphate  (cytoplasm)
   Genes: WP_002911505.1

4. Hexokinase (D-Fructose:ATP), EC 2.7.1.1, 2.7.1.4
   ATP + D-Fructose -> ADP + D-Fructose 6-phosphate + H+  (cytoplasm)

5. ADP:D-fructose-6-phosphate 1-phosphotransferase
   ADP + D-Fructose 6-phosphate <-> AMP + D-Fructose 1,6-bisphosphate + H+  (cytoplasm)
   Genes: KPNIH16_RS23335 or KPNIH16_RS09515 or WP_004153884.1 or WP_002886941.1 or KPNIH16_RS21465 or WP_002882537.1 or KPNIH16_RS14510

6. mannitol-1-phosphate 5-dehydrogenase, EC 1.1.1.17
   D-Mannitol 1-phosphate + NAD+ <-> D-Fructose 6-phosphate + H+ + NADH  (cytoplasm)
   Genes: WP_004152045.1 or KPNIH16_RS06310 or WP_004152045.1 or KPNIH16_RS06310

7. Mannose-6-Phosphate Isomerase, EC 5.3.1.8
   D-Mannose 6-phosphate <-> D-Fructose 6-phosphate  (cytoplasm)
   Genes: KPNIH16_RS15930 or KPNIH16_RS14140 or WP_002903312.1

8. sorbitol-6-phosphate dehydrogenase, EC 1.1.1.140
   NAD+ + D-Sorbitol 6-phosphate <-> D-Fructose 6-phosphate + H+ + NADH  (cytoplasm)
   Genes: KPNIH16_RS19195 or WP_002884614.1 or KPNIH16_RS10630 or KPNIH16_RS19195 or WP_002884614.1 or KPNIH16_RS10630

9. Ketohexokinase, EC 2.7.1.3
   ATP + D-Fructose -> ADP + D-Fructose 1-phosphate + H+  (cytoplasm)
   Genes: KPNIH16_RS00990

10. D-Fructose 1-Phosphate D-Glyceraldehyde-3-Phosphate-Lyase, EC 4.1.2.13
   D-Fructose 1-phosphate <-> Dihydroxyacetone phosphate + D-Glyceraldehyde  (cytoplasm)
   Genes: KPNIH16_RS18045 or KPNIH16_RS23330

11. L-fuculose 1-phosphate aldolase, EC 4.1.2.17
   L-Fuculose 1-phosphate <-> Dihydroxyacetone phosphate + (S)-lactaldehyde  (cytoplasm)
   Genes: KPNIH16_RS19750 or KPNIH16_RS25210

12. Rhamnulose-1-phosphate aldolase, EC 4.1.2.19
   L-Rhamnulose 1-phosphate <-> Dihydroxyacetone phosphate + (S)-lactaldehyde  (cytoplasm)
   Genes: KPNIH16_RS09265 or WP_002882882.1

13. Triokinase, EC 2.7.1.28
   ATP + D-Glyceraldehyde -> ADP + Glyceraldehyde 3-phosphate + H+  (cytoplasm)
   Genes: WP_002915222.1 or WP_002904836.1 or KPNIH16_RS19630 or KPNIH16_RS14315

14. D-mannitol dehydrogenase, EC 1.1.1.67, 1.1.1.11
   D-Mannitol + NAD+ <-> D-Fructose + H+ + NADH  (cytoplasm)
   Genes: WP_002912678.1 or KPNIH16_RS27395

15. xylose isomerase, EC 5.3.1.5
   D-glucose <-> D-Fructose  (cytoplasm)
   Genes: WP_002923185.1 or WP_002922139.1 or WP_002914200.1 or KPNIH16_RS03930 or KPNIH16_RS06235 or WP_002891476.1 or WP_002884631.1 or KPNIH16_RS10660

16. ATP:erythritol 4-phosphotransferase
   ATP + Erythritol <-> ADP + D-Erythritol 4-phosphate  (cytoplasm)
   Genes: KPNIH16_RS07120 or WP_002922944.1

17. Fructose-2, 6-Bisphosphate 2-Phosphatase, EC 3.1.3.46
   beta-D-fructofuranose 2,6-bisphosphate(4-) + H2O -> D-Fructose 6-phosphate + phosphate  (cytoplasm)
   Genes: KPNIH16_RS23890 or KPNIH16_RS09390

18. L-fucose isomerase, EC 5.3.1.25
   L-fucose <-> L-fuculose  (cytoplasm)
   Genes: WP_002915510.1 or KPNIH16_RS19760

19. L-fuculokinase, EC 2.7.1.51
   ATP + L-fuculose -> ADP + L-Fuculose 1-phosphate + H+  (cytoplasm)
   Genes: WP_004151082.1 or KPNIH16_RS19765

20. Fucokinase, EC 2.7.1.52
   ATP + L-fucose -> ADP + L-Fucose 1-phosphate + H+  (cytoplasm)
   Genes: KPNIH16_RS27125 or WP_002912941.1 or WP_002917970.1

21. Hexokinase (D-Mannose:ATP), EC 2.7.1.1, 2.7.1.7
   ATP + D-Mannose -> ADP + H+ + D-Mannose 6-phosphate  (cytoplasm)

22. Alpha-galactosidase (EC 3.2.1.22)
   H2O + mannotriose (beta-1,4) <-> D-Galactose + Melibiose  (cytoplasm)
   Genes: KPNIH16_RS11115 or KPNIH16_RS09225 or WP_004151861.1

23. L-rhamnose isomerase, EC 5.3.1.14
   L-Rhamnose <-> L-Rhamnulose  (cytoplasm)
   Genes: WP_004150375.1 or KPNIH16_RS09270 or KPNIH16_RS09270 or WP_004150375.1

24. rhamnulokinase, EC 2.7.1.5
   ATP + L-Rhamnulose -> ADP + H+ + L-Rhamnulose 1-phosphate  (cytoplasm)
   Genes: KPNIH16_RS09275 or WP_002882885.1

25. D-Sorbitol Dehydrogenase (D-Fructose Producing), EC 1.1.1.14, 1.1.1.15
   NAD+ + D-glucitol -> D-Fructose + H+ + NADH  (cytoplasm)

26. D-Sorbitol oxidoreductase
   NADP+ + D-glucitol <-> H+ + NADPH + L-Sorbose  (cytoplasm)

27. salicylaldehyde:NAD+ oxidoreductase
   H2O + NAD+ + Salicylaldehyde <-> 2 H+ + NADH + Salicylic acid, o-Hydroxybenzoic acid  (cytoplasm)
   Genes: WP_002913227.1 or WP_002920570.1 or WP_002905425.1 or KPNIH16_RS08685 or KPNIH16_RS17385

28. L-sorbose 1-phosphate reductase, EC 1.1.1.-
   NADPH + L-Sorbose 1-phosphate <-> NADP+ + D-Sorbitol 6-phosphate  (cytoplasm)
   Genes: KPNIH16_RS10605 or WP_002884587.1

Subsystem: Fructose and mannose metabolism